Biosynthesis of cofactors - Streptomyces albidicamelliae
KEGG pathway sabd01240
Organism: Streptomyces albidicamelliae (Prokaryotes > Bacteria > Actinomycetota > Streptomyces)
Projected from a reference pathway through KEGG orthologs, so not all of it need apply to this organism.
Only part of this genome's gene assignments is listed here.
Class: Pathway map

## Pyrimidine ribonucleotide biosynthesis, UMP => UDP/UTP,CDP/CTP (module M00052, complete in this genome)
1) UMP <=> UDP. ATP + UMP <=> ADP + UDP (R00158, EC 2.7.4.22). Catalysed by uridylate kinase: pyrH (N8I86_27215).
2) UDP <=> UTP. ATP + UDP <=> ADP + UTP (R00156, EC 2.7.4.6). Catalysed by nucleoside-diphosphate kinase: ndk (N8I86_14365).
3) UTP => CTP. ATP + UTP + Ammonia <=> ADP + Orthophosphate + CTP (R00571, EC 6.3.4.2). Catalysed by CTP synthase: N8I86_09870. Alternatively: ATP + UTP + L-Glutamine + H2O <=> ADP + Orthophosphate + CTP + L-Glutamate (R00573, EC 6.3.4.2). Catalysed by CTP synthase: N8I86_09870.
4) CTP <=> CDP. ATP + CDP <=> ADP + CTP (R00570, EC 2.7.4.6). Catalysed by nucleoside-diphosphate kinase: ndk.

## Lipoic acid biosynthesis, plants and bacteria, octanoyl-ACP => dihydrolipoyl-E2/H (module M00881, complete in this genome)
1) Octanoyl-[acp] => [Lipoyl-carrier protein E2]-N6-octanoyl-L-lysine. Octanoyl-[acp] + Lipoyl-carrier protein E2 <=> [Lipoyl-carrier protein E2]-N6-octanoyl-L-lysine + Acyl-carrier protein (R12427, EC 2.3.1.181). Catalysed by lipoyl(octanoyl) transferase: lipB (N8I86_12230).
2) [Lipoyl-carrier protein E2]-N6-octanoyl-L-lysine => Enzyme N6-(dihydrolipoyl)lysine. [Lipoyl-carrier protein E2]-N6-octanoyl-L-lysine + [Fe-S] cluster scaffold protein carrying a [4Fe-4S]2+ cluster + 2 S-Adenosyl-L-methionine + 2 Reduced [2Fe-2S] ferredoxin + 8 H+ <=> Enzyme N6-(dihydrolipoyl)lysine + [Fe-S] cluster scaffold protein + 2 Hydrogen sulfide + 4 Fe2+ + 2 L-Methionine + 2 5'-Deoxyadenosine + 2 Oxidized [2Fe-2S] ferredoxin (R12423, EC 2.8.1.8). Catalysed by lipoyl synthase: lipA (N8I86_12235).
3) From the substrate of step 1: Octanoyl-[acp] => [Glycine cleavage system H]-N6-octanoyl-L-lysine. Octanoyl-[acp] + Glycine cleavage system H <=> [Glycine cleavage system H]-N6-octanoyl-L-lysine + Acyl-carrier protein (R12428, EC 2.3.1.181). Catalysed by lipoyl(octanoyl) transferase: lipB.
4) [Glycine cleavage system H]-N6-octanoyl-L-lysine => Dihydrolipoylprotein. [Glycine cleavage system H]-N6-octanoyl-L-lysine + [Fe-S] cluster scaffold protein carrying a [4Fe-4S]2+ cluster + 2 S-Adenosyl-L-methionine + 2 Reduced [2Fe-2S] ferredoxin + 8 H+ <=> Dihydrolipoylprotein + [Fe-S] cluster scaffold protein + 2 Hydrogen sulfide + 4 Fe2+ + 2 L-Methionine + 2 5'-Deoxyadenosine + 2 Oxidized [2Fe-2S] ferredoxin (R12424, EC 2.8.1.8). Catalysed by lipoyl synthase: lipA.

## Pantothenate biosynthesis, valine/L-aspartate => pantothenate (module M00119, complete in this genome)
1) L-Valine <=> 3-Methyl-2-oxobutanoic acid. L-Valine + 2-Oxoglutarate <=> 3-Methyl-2-oxobutanoic acid + L-Glutamate (R01214, EC 2.6.1.42). Catalysed by branched-chain amino acid aminotransferase: N8I86_08525.
2) 3-Methyl-2-oxobutanoic acid => 2-Dehydropantoate. 5,10-Methylenetetrahydrofolate + 3-Methyl-2-oxobutanoic acid + H2O <=> Tetrahydrofolate + 2-Dehydropantoate (R01226, EC 2.1.2.11). Catalysed by 3-methyl-2-oxobutanoate hydroxymethyltransferase: panB (N8I86_12580).
3) 2-Dehydropantoate => (R)-Pantoate. Reaction R02472.
4) New starting compound: L-Aspartate => beta-Alanine. Reaction R00489.
5) (R)-Pantoate + beta-Alanine => Pantothenate. ATP + (R)-Pantoate + beta-Alanine <=> AMP + Diphosphate + Pantothenate (R02473, EC 6.3.2.1). Catalysed by pantoate--beta-alanine ligase: panC (N8I86_18140).

## Coenzyme A biosynthesis, pantothenate => CoA (module M00120, complete in this genome)
1) Pantothenate => D-4'-Phosphopantothenate. ATP + Pantothenate <=> ADP + D-4'-Phosphopantothenate (R03018, EC 2.7.1.33). Catalysed by type I pantothenate kinase: coaA (N8I86_16825).
2) D-4'-Phosphopantothenate => (R)-4'-Phosphopantothenoyl-L-cysteine. Reaction R04230 or R04231.
3) (R)-4'-Phosphopantothenoyl-L-cysteine => Pantetheine 4'-phosphate. Reaction R03269.
4) Pantetheine 4'-phosphate => Dephospho-CoA. ATP + Pantetheine 4'-phosphate <=> Diphosphate + Dephospho-CoA (R03035, EC 2.7.7.3). Catalysed by pantetheine-phosphate adenylyltransferase: coaD (N8I86_26985).
5) Dephospho-CoA => CoA. ATP + Dephospho-CoA <=> ADP + CoA (R00130, EC 2.7.1.24). Catalysed by dephospho-CoA kinase: coaE (N8I86_11115).

## Biotin biosynthesis, pimeloyl-ACP/CoA => biotin (module M00123, complete in this genome)
1) Pimeloyl-[acyl-carrier protein] => 8-Amino-7-oxononanoate. Reaction R10124.
2) New starting compound: Pimeloyl-CoA => 8-Amino-7-oxononanoate. Reaction R03210.
3) 8-Amino-7-oxononanoate => 7,8-Diaminononanoate. S-Adenosyl-L-methionine + 8-Amino-7-oxononanoate <=> S-Adenosyl-4-methylthio-2-oxobutanoate + 7,8-Diaminononanoate (R03231, EC 2.6.1.62). Catalysed by adenosylmethionine---8-amino-7-oxononanoate aminotransferase: N8I86_06970.
4) 7,8-Diaminononanoate => Dethiobiotin. ATP + 7,8-Diaminononanoate + CO2 <=> ADP + Orthophosphate + Dethiobiotin (R03182, EC 6.3.3.3). Catalysed by dethiobiotin synthetase: bioD (N8I86_06975).
5) Dethiobiotin => Biotin. Dethiobiotin + Sulfur donor + 2 S-Adenosyl-L-methionine + 2 e- + 2 H+ <=> Biotin + 2 L-Methionine + 2 5'-Deoxyadenosine (R01078, EC 2.8.1.6). Catalysed by biotin synthase: bioB (N8I86_06965).

## Adenine ribonucleotide biosynthesis, IMP => ADP,ATP (module M00049, complete in this genome)
1) IMP => N6-(1,2-Dicarboxyethyl)-AMP. Reaction R01135.
2) N6-(1,2-Dicarboxyethyl)-AMP => AMP. N6-(1,2-Dicarboxyethyl)-AMP <=> Fumarate + AMP (R01083, EC 4.3.2.2). Catalysed by adenylosuccinate lyase: purB (N8I86_07030).
3) AMP => ADP. Reaction R00127 or R00333.
4) ADP => ATP. ATP + NDP <=> ADP + Nucleoside triphosphate (R00331, EC 2.7.4.6). Catalysed by nucleoside-diphosphate kinase: ndk.

## Cobalamin biosynthesis, aerobic, uroporphyrinogen III => precorrin 2 => cobyrinate a,c-diamide (module M00925, partly present)
1) Uroporphyrinogen III => Precorrin 2. 2 S-Adenosyl-L-methionine + Uroporphyrinogen III <=> 2 S-Adenosyl-L-homocysteine + Precorrin 2 (R03194, EC 2.1.1.107). Catalysed by uroporphyrin-III C-methyltransferase / precorrin-2 dehydrogenase / sirohydrochlorin ferrochelatase: cobA (N8I86_08585).
2) Precorrin 2 => Precorrin 3A. S-Adenosyl-L-methionine + Precorrin 2 <=> S-Adenosyl-L-homocysteine + Precorrin 3A + H+ (R03948, EC 2.1.1.130). Catalysed by precorrin-2/cobalt-factor-2 C20-methyltransferase: cobI (N8I86_10340).
3) Precorrin 3A => Precorrin 3B. Reaction R05217.
4) Precorrin 3B => Precorrin 4. S-Adenosyl-L-methionine + Precorrin 3B <=> S-Adenosyl-L-homocysteine + Precorrin 4 (R05180, EC 2.1.1.131). Catalysed by cobalt-precorrin 5A hydrolase / cobalt-factor III methyltransferase / precorrin-3B C17-methyltransferase: cobJ (N8I86_10360).
5) Precorrin 4 => Precorrin 5. S-Adenosyl-L-methionine + Precorrin 4 <=> S-Adenosyl-L-homocysteine + Precorrin 5 (R05181, EC 2.1.1.133). Catalysed by precorrin-4/cobalt-precorrin-4 C11-methyltransferase: cobM (N8I86_10350).
6) Precorrin 5 => Precorrin 6X. Precorrin 6X + Acetate + S-Adenosyl-L-homocysteine <=> Precorrin 5 + S-Adenosyl-L-methionine + H2O (R05219, EC 2.1.1.152). Catalysed by precorrin-6A synthase: cobF (N8I86_31685).
7) Precorrin 6X => Precorrin 6Y. Reaction R05150.
8) Precorrin 6Y => Precorrin 8X. 2 S-Adenosyl-L-methionine + Precorrin 6Y <=> 2 S-Adenosyl-L-homocysteine + Precorrin 8X + CO2 (R05149, EC 2.1.1.132). Catalysed by precorrin-6B C5,15-methyltransferase / cobalt-precorrin-6B C5,C15-methyltransferase: cbiE (N8I86_08595).
9) Precorrin 8X => Hydrogenobyrinate. Reaction R05177.
10) Hydrogenobyrinate => Hydrogenobyrinate a,c diamide. Hydrogenobyrinate + 2 L-Glutamine + 2 ATP + 2 H2O <=> Hydrogenobyrinate a,c diamide + 2 Orthophosphate + 2 L-Glutamate + 2 ADP (R05224, EC 6.3.5.9). Catalysed by cobyrinic acid a,c-diamide synthase: N8I86_10335.
11) Hydrogenobyrinate a,c diamide => Cob(II)yrinate a,c diamide. Hydrogenobyrinate a,c diamide + Cobalt ion + ATP + H2O <=> Cob(II)yrinate a,c diamide + Orthophosphate + ADP + H+ (R05227, EC 6.6.1.2). Catalysed by cobaltochelatase CobN: cobN (N8I86_10320).

## Heme biosynthesis, plants and bacteria, glutamate => heme (module M00121, partly present)
1) L-Glutamate => L-Glutamyl-tRNA(Glu). tRNA(Glu) + L-Glutamate + ATP <=> L-Glutamyl-tRNA(Glu) + Diphosphate + AMP (R05578, EC 6.1.1.17). Catalysed by glutamyl-tRNA synthetase: gltX (N8I86_26845).
2) L-Glutamyl-tRNA(Glu) => (S)-4-Amino-5-oxopentanoate. Reaction R04109.
3) (S)-4-Amino-5-oxopentanoate => 5-Aminolevulinate. Reaction R02272.
4) 5-Aminolevulinate => Porphobilinogen. 2 5-Aminolevulinate <=> Porphobilinogen + 2 H2O (R00036, EC 4.2.1.24). Catalysed by porphobilinogen synthase: hemB (N8I86_17850).
5) Porphobilinogen => Hydroxymethylbilane. 4 Porphobilinogen + H2O <=> Hydroxymethylbilane + 4 Ammonia (R00084, EC 2.5.1.61). Catalysed by hydroxymethylbilane synthase: hemC (N8I86_04145), hemC (N8I86_17865).
6) Hydroxymethylbilane => Uroporphyrinogen III. Reaction R03165.
7) Uroporphyrinogen III => Coproporphyrinogen III. Uroporphyrinogen III <=> Coproporphyrinogen III + 4 CO2 (R03197, EC 4.1.1.37). Catalysed by uroporphyrinogen decarboxylase: hemE (N8I86_28885).
8) Coproporphyrinogen III => Protoporphyrinogen IX. Reaction R03220 or R06895.
9) Protoporphyrinogen IX => Protoporphyrin. Protoporphyrinogen IX + 3 Oxygen <=> Protoporphyrin + 3 Hydrogen peroxide (R03222, EC 1.3.3.4). Catalysed by protoporphyrinogen/coproporphyrinogen III oxidase: hemG (N8I86_28910).
10) Protoporphyrin => Heme. Reaction R00310.

## Siroheme biosynthesis, glutamyl-tRNA => siroheme (module M00846, partly present)
1) L-Glutamyl-tRNA(Glu) => (S)-4-Amino-5-oxopentanoate. Reaction R04109.
2) (S)-4-Amino-5-oxopentanoate => 5-Aminolevulinate. Reaction R02272.
3) 5-Aminolevulinate => Porphobilinogen. Reaction R00036 (hemB), as in step 4 of module M00121.
4) Porphobilinogen => Hydroxymethylbilane. Reaction R00084 (hemC), as in step 5 of module M00121.
5) Hydroxymethylbilane => Uroporphyrinogen III. Reaction R03165.
6) Uroporphyrinogen III => Precorrin 2. Reaction R03194 (cobA), as in step 1 of module M00925.
7) Precorrin 2 => Sirohydrochlorin. Precorrin 2 + NAD+ <=> Sirohydrochlorin + NADH + H+ (R03947, EC 1.3.1.76). Catalysed by uroporphyrin-III C-methyltransferase / precorrin-2 dehydrogenase / sirohydrochlorin ferrochelatase: cobA.
8) Sirohydrochlorin => Siroheme. Siroheme + 2 H+ <=> Fe2+ + Sirohydrochlorin (R02864, EC 4.99.1.4). Catalysed by uroporphyrin-III C-methyltransferase / precorrin-2 dehydrogenase / sirohydrochlorin ferrochelatase: cobA.

## NAD biosynthesis, aspartate => quinolinate => NAD (module M00115, partly present)
1) L-Aspartate => Iminoaspartate. Reaction R00481 or R07410 or R07407.
2) Iminoaspartate => Quinolinate. Quinolinate + 2 H2O + Orthophosphate <=> Iminoaspartate + Glycerone phosphate (R04292, EC 2.5.1.72). Catalysed by quinolinate synthase: nadA (N8I86_12055).
3) Quinolinate => Nicotinate D-ribonucleotide. Nicotinate D-ribonucleotide + Diphosphate + CO2 <=> Quinolinate + 5-Phospho-alpha-D-ribose 1-diphosphate (R03348, EC 2.4.2.19). Catalysed by nicotinate-nucleotide pyrophosphorylase (carboxylating): nadC (N8I86_18130).
4) Nicotinate D-ribonucleotide => Deamino-NAD+. ATP + Nicotinate D-ribonucleotide <=> Diphosphate + Deamino-NAD+ (R03005, EC 2.7.7.18). Catalysed by nicotinate-nucleotide adenylyltransferase: nadD (N8I86_14115).
5) Deamino-NAD+ => NAD+. Reaction R00189 or R00257.

## Menaquinone biosynthesis, modified futalosine pathway (module M00931, partly present)
1) Chorismate => 3-[(1-Carboxyvinyl)oxy]benzoate. Chorismate <=> 3-[(1-Carboxyvinyl)oxy]benzoate + H2O (R10666, EC 4.2.1.151). Catalysed by chorismate dehydratase: N8I86_17535.
2) 3-[(1-Carboxyvinyl)oxy]benzoate => 6-Amino-6-deoxyfutalosine. S-Adenosyl-L-methionine + 3-[(1-Carboxyvinyl)oxy]benzoate + H2O <=> 6-Amino-6-deoxyfutalosine + L-Methionine + HCO3- (R10667, EC 2.5.1.120). Catalysed by aminodeoxyfutalosine synthase: mqnE (N8I86_17620).
3) 6-Amino-6-deoxyfutalosine => Dehypoxanthine futalosine. Reaction R10668.
4) Dehypoxanthine futalosine => Cyclic dehypoxanthine futalosine. Dehypoxanthine futalosine + S-Adenosyl-L-methionine <=> Cyclic dehypoxanthine futalosine + 5'-Deoxyadenosine + L-Methionine (R08588, EC 1.21.98.1). Catalysed by cyclic dehypoxanthinyl futalosine synthase: mqnC (N8I86_17520).
5) Cyclic dehypoxanthine futalosine => 1,4-Dihydroxy-6-naphthoate. Reaction R08589.

## Thiamine biosynthesis, archaea, AIR (+ NAD+) => TMP/TPP (module M00896, partly present)
1) Glycine + NAD+ => ADP-5-ethyl-4-methylthiazole-2-carboxylate. Reaction R12026.
2) ADP-5-ethyl-4-methylthiazole-2-carboxylate => 2-(2-Carboxy-4-methylthiazol-5-yl)ethyl phosphate. Reaction R10711.
3) New starting compound: Aminoimidazole ribotide => 4-Amino-2-methyl-5-(phosphooxymethyl)pyrimidine. Aminoimidazole ribotide + S-Adenosyl-L-methionine <=> 4-Amino-2-methyl-5-(phosphooxymethyl)pyrimidine + 5'-Deoxyadenosine + L-Methionine + Formate + CO (R03472, EC 4.1.99.17). Catalysed by phosphomethylpyrimidine synthase: thiC (N8I86_19530).
4) 4-Amino-2-methyl-5-(phosphooxymethyl)pyrimidine => 4-Amino-5-hydroxymethyl-2-methylpyrimidine diphosphate. ATP + 4-Amino-2-methyl-5-(phosphooxymethyl)pyrimidine <=> ADP + 4-Amino-5-hydroxymethyl-2-methylpyrimidine diphosphate (R04509, EC 2.7.4.7). Catalysed by hydroxymethylpyrimidine/phosphomethylpyrimidine kinase: thiD (N8I86_26945).
5) 4-Amino-5-hydroxymethyl-2-methylpyrimidine diphosphate + 2-(2-Carboxy-4-methylthiazol-5-yl)ethyl phosphate => Thiamin monophosphate. 4-Amino-5-hydroxymethyl-2-methylpyrimidine diphosphate + 2-(2-Carboxy-4-methylthiazol-5-yl)ethyl phosphate <=> Thiamin monophosphate + Diphosphate + CO2 (R10712, EC 2.5.1.3). Catalysed by thiamine-phosphate pyrophosphorylase: thiE (N8I86_11780).
6) Thiamin monophosphate => Thiamin diphosphate. Reaction R00617.

## Further reactions
  Cobalt-sirohydrochlorin => Cobalt-factor III. Cobalt-sirohydrochlorin + S-Adenosyl-L-methionine <=> Cobalt-factor III + S-Adenosyl-L-homocysteine (R05808, EC 2.1.1.151). Catalysed by precorrin-2/cobalt-factor-2 C20-methyltransferase: cobI.
  Cobalt-factor III => Cobalt-precorrin 4. S-Adenosyl-L-methionine + Cobalt-factor III + Reduced acceptor <=> S-Adenosyl-L-homocysteine + Cobalt-precorrin 4 + Acceptor (R11580, EC 2.1.1.272). Catalysed by cobalt-precorrin 5A hydrolase / cobalt-factor III methyltransferase / precorrin-3B C17-methyltransferase: cobJ.
  Cobalt-precorrin 4 => Cobalt-precorrin 5A. Cobalt-precorrin 4 + S-Adenosyl-L-methionine <=> Cobalt-precorrin 5A + S-Adenosyl-L-homocysteine (R05810, EC 2.1.1.271). Catalysed by precorrin-4/cobalt-precorrin-4 C11-methyltransferase: cobM.
  Cobalt-precorrin 5A => Cobalt-precorrin 5B. Cobalt-precorrin 5A + H2O <=> Cobalt-precorrin 5B + Acetaldehyde (R07772, EC 3.7.1.12). Catalysed by cobalt-precorrin 5A hydrolase / cobalt-factor III methyltransferase / precorrin-3B C17-methyltransferase: cobJ.
  Cobalt-dihydro-precorrin 6 => Cobalt-precorrin 7. Cobalt-dihydro-precorrin 6 + S-Adenosyl-L-methionine <=> Cobalt-precorrin 7 + S-Adenosyl-L-homocysteine + CO2 (R07774, EC 2.1.1.196). Catalysed by precorrin-6B C5,15-methyltransferase / cobalt-precorrin-6B C5,C15-methyltransferase: cbiE.
  Cobalt-precorrin 7 => Cobalt-precorrin 8. Cobalt-precorrin 7 + S-Adenosyl-L-methionine <=> Cobalt-precorrin 8 + S-Adenosyl-L-homocysteine (R07775, EC 2.1.1.289). Catalysed by precorrin-6B C5,15-methyltransferase / cobalt-precorrin-6B C5,C15-methyltransferase: cbiE.
  Cobyrinate => Cob(II)yrinate a,c diamide. Cobyrinate + 2 L-Glutamine + 2 ATP + 2 H2O <=> Cob(II)yrinate a,c diamide + 2 L-Glutamate + 2 ADP + 2 Orthophosphate (R05815, EC 6.3.5.11). Catalysed by cobyrinic acid a,c-diamide synthase: N8I86_10335.
  (1R,6R)-6-Hydroxy-2-succinylcyclohexa-2,4-diene-1-carboxylate => 2-Succinylbenzoate. 2-Succinylbenzoate + H2O <=> (1R,6R)-6-Hydroxy-2-succinylcyclohexa-2,4-diene-1-carboxylate (R04031, EC 4.2.1.113). Catalysed by o-succinylbenzoate synthase: menC (N8I86_37555).
  Malonyl-[acp] methyl ester => 3-Ketoglutaryl-[acp] methyl ester. Malonyl-[acp] methyl ester + Malonyl-[acyl-carrier protein] <=> 3-Ketoglutaryl-[acp] methyl ester + CO2 + Acyl-carrier protein (R10115, EC 2.3.1.179). Catalysed by 3-oxoacyl-[acyl-carrier-protein] synthase II: fabF (N8I86_13245).
  3-Ketoglutaryl-[acp] methyl ester => 3-Hydroxyglutaryl-[acp] methyl ester. 3-Ketoglutaryl-[acp] methyl ester + NADPH + H+ <=> 3-Hydroxyglutaryl-[acp] methyl ester + NADP+ (R10116, EC 1.1.1.100). Catalysed by 3-oxoacyl-[acyl-carrier protein] reductase: N8I86_10220, N8I86_34660.
  Glutaryl-[acp] methyl ester => 3-Ketopimeloyl-[acp] methyl ester. Glutaryl-[acp] methyl ester + Malonyl-[acyl-carrier protein] <=> 3-Ketopimeloyl-[acp] methyl ester + CO2 + Acyl-carrier protein (R10119, EC 2.3.1.179). Catalysed by 3-oxoacyl-[acyl-carrier-protein] synthase II: fabF.
  3-Ketopimeloyl-[acp] methyl ester => 3-Hydroxypimeloyl-[acp] methyl ester. 3-Ketopimeloyl-[acp] methyl ester + NADPH + H+ <=> 3-Hydroxypimeloyl-[acp] methyl ester + NADP+ (R10120, EC 1.1.1.100). Catalysed by 3-oxoacyl-[acyl-carrier protein] reductase: N8I86_10220, N8I86_34660.
  5-Amino-6-(1-D-ribitylamino)uracil + L-3,4-Dihydroxybutan-2-one 4-phosphate => 6,7-Dimethyl-8-(D-ribityl)lumazine. 5-Amino-6-(1-D-ribitylamino)uracil + L-3,4-Dihydroxybutan-2-one 4-phosphate <=> 6,7-Dimethyl-8-(D-ribityl)lumazine + 2 H2O + Orthophosphate (R04457, EC 2.5.1.78). Catalysed by 6,7-dimethyl-8-ribityllumazine synthase: ribH (N8I86_08010).
  2-Polyprenyl-6-hydroxyphenol => 2-Polyprenyl-6-methoxyphenol. 2-Polyprenyl-6-hydroxyphenol + S-Adenosyl-L-methionine <=> 2-Polyprenyl-6-methoxyphenol + S-Adenosyl-L-homocysteine (R08769, EC 2.1.1.222). Catalysed by 2-polyprenyl-6-hydroxyphenyl methylase / 3-demethylubiquinone-9 3-methyltransferase: ubiG (N8I86_30030).
  3-Demethylubiquinol => Ubiquinol. S-Adenosyl-L-methionine + 3-Demethylubiquinol <=> S-Adenosyl-L-homocysteine + Ubiquinol (R12657, EC 2.1.1.64). Catalysed by 2-polyprenyl-6-hydroxyphenyl methylase / 3-demethylubiquinone-9 3-methyltransferase: ubiG.
  Cob(II)yrinate a,c diamide => Adenosyl cobyrinate a,c diamide. 2 ATP + 2 Cob(II)yrinate a,c diamide + [Reduced NADPH---hemoprotein reductase] <=> 2 Triphosphate + 2 Adenosyl cobyrinate a,c diamide + [Oxidized NADPH---hemoprotein reductase] (R12184, EC 2.5.1.17). Catalysed by cob(I)alamin adenosyltransferase: cobO (N8I86_10330).
  Dimethylbenzimidazole => N1-(5-Phospho-alpha-D-ribosyl)-5,6-dimethylbenzimidazole. Nicotinate D-ribonucleotide + Dimethylbenzimidazole <=> Nicotinate + N1-(5-Phospho-alpha-D-ribosyl)-5,6-dimethylbenzimidazole + H+ (R04148, EC 2.4.2.21). Catalysed by nicotinate-nucleotide--dimethylbenzimidazole phosphoribosyltransferase: cobT (N8I86_12120).
  Adenosine-GDP-cobinamide + alpha-Ribazole => Cobamide coenzyme. Cobamide coenzyme + GMP <=> Adenosine-GDP-cobinamide + alpha-Ribazole (R05223, EC 2.7.8.26). Catalysed by adenosylcobinamide-GDP ribazoletransferase: N8I86_12140.
  Coproporphyrinogen III => Coproporphyrin III. Coproporphyrinogen III + 3 Oxygen <=> Coproporphyrin III + 3 Hydrogen peroxide (R04178, EC 1.3.3.15). Catalysed by protoporphyrinogen/coproporphyrinogen III oxidase: hemG.
  3-Hydroxy-L-kynurenine => 3-Hydroxyanthranilate. 3-Hydroxy-L-kynurenine + H2O <=> 3-Hydroxyanthranilate + L-Alanine (R02668, EC 3.7.1.3). Catalysed by kynureninase: kynU (N8I86_20585).
  Glycine => Iminoglycine. Glycine + Oxygen <=> Iminoglycine + Hydrogen peroxide (R07463, EC 1.4.3.19). Catalysed by glycine oxidase: thiO (N8I86_11800).
  D-Fructose 6-phosphate => D-Mannose 6-phosphate. D-Mannose 6-phosphate <=> D-Fructose 6-phosphate (R00772, EC 5.3.1.8). Catalysed by mannose-6-phosphate isomerase: manA (N8I86_16530).
  7,8-Dihydroneopterin => 6-(Hydroxymethyl)-7,8-dihydropterin. 7,8-Dihydroneopterin <=> Glycolaldehyde + 6-(Hydroxymethyl)-7,8-dihydropterin (R03504, EC 4.1.2.25). Catalysed by 7,8-dihydroneopterin aldolase/epimerase/oxygenase: folB (N8I86_18220).
  6-(Hydroxymethyl)-7,8-dihydropterin => Dihydropteroate. 6-(Hydroxymethyl)-7,8-dihydropterin + 4-Aminobenzoate <=> Dihydropteroate + H2O (R03066, EC 2.5.1.15). Catalysed by dihydropteroate synthase: folP (N8I86_18210).
  6-Hydroxymethyl-7,8-dihydropterin diphosphate => Dihydropteroate. 6-Hydroxymethyl-7,8-dihydropterin diphosphate + 4-Aminobenzoate <=> Diphosphate + Dihydropteroate (R03067, EC 2.5.1.15). Catalysed by dihydropteroate synthase: folP.
  D-Glucose 1-phosphate => UDP-glucose. UTP + D-Glucose 1-phosphate <=> Diphosphate + UDP-glucose (R00289, EC 2.7.7.9). Catalysed by UTP--glucose-1-phosphate uridylyltransferase: galU (N8I86_07275), galU (N8I86_22380).
  2-Oxo-3-hydroxy-4-phosphobutanoate <=> O-Phospho-4-hydroxy-L-threonine. O-Phospho-4-hydroxy-L-threonine + 2-Oxoglutarate <=> 2-Oxo-3-hydroxy-4-phosphobutanoate + L-Glutamate (R05085, EC 2.6.1.52). Catalysed by phosphoserine aminotransferase: serC (N8I86_21640).
  L-Glutamine => Carbamoyl phosphate. 2 ATP + L-Glutamine + HCO3- + H2O <=> 2 ADP + Orthophosphate + L-Glutamate + Carbamoyl phosphate (R00575, EC 6.3.5.5). Catalysed by carbamoyl-phosphate synthase large subunit: carB (N8I86_08220); carbamoyl-phosphate synthase small subunit: carA (N8I86_08225).
  N-Carbamoyl-L-aspartate => (S)-Dihydroorotate. (S)-Dihydroorotate + H2O <=> N-Carbamoyl-L-aspartate (R01993, EC 3.5.2.3). Catalysed by dihydroorotase: N8I86_08235.
  Orotate + 5-Phospho-alpha-D-ribose 1-diphosphate => Orotidine 5'-phosphate. Orotidine 5'-phosphate + Diphosphate <=> Orotate + 5-Phospho-alpha-D-ribose 1-diphosphate (R01870, EC 2.4.2.10). Catalysed by orotate phosphoribosyltransferase: pyrE (N8I86_20560).
  Orotidine 5'-phosphate => UMP. Orotidine 5'-phosphate <=> UMP + CO2 (R00965, EC 4.1.1.23). Catalysed by orotidine-5'-phosphate decarboxylase: pyrF (N8I86_08210).
  (2S)-2-Phospholactate => (2S)-Lactyl-2-diphospho-5'-guanosine. (2S)-2-Phospholactate + GTP <=> (2S)-Lactyl-2-diphospho-5'-guanosine + Diphosphate (R09397, EC 2.7.7.68). Catalysed by 2-phospho-L-lactate/phosphoenolpyruvate guanylyltransferase: cofC (N8I86_26910).
  (2S)-Lactyl-2-diphospho-5'-guanosine + 7,8-Didemethyl-8-hydroxy-5-deazariboflavin => Coenzyme F420-0. 7,8-Didemethyl-8-hydroxy-5-deazariboflavin + (2S)-Lactyl-2-diphospho-5'-guanosine <=> Coenzyme F420-0 + GMP (R09398, EC 2.7.8.28). Catalysed by LPPG:FO 2-phospho-L-lactate transferase: cofD (N8I86_16580).
  GTP => (8S)-3',8-Cyclo-7,8-dihydroguanosine 5'-triphosphate. GTP + S-Adenosyl-L-methionine + Reduced acceptor <=> (8S)-3',8-Cyclo-7,8-dihydroguanosine 5'-triphosphate + 5'-Deoxyadenosine + L-Methionine + Acceptor (R09394, EC 4.1.99.22). Catalysed by GTP 3',8-cyclase: moaA (N8I86_10130).
  (8S)-3',8-Cyclo-7,8-dihydroguanosine 5'-triphosphate => Precursor Z. (8S)-3',8-Cyclo-7,8-dihydroguanosine 5'-triphosphate + H2O <=> Precursor Z + Diphosphate (R11372, EC 4.6.1.17). Catalysed by cyclic pyranopterin monophosphate synthase: moaC (N8I86_22390).
  3-Aminopropanal => beta-Alanine. 3-Aminopropanal + NAD+ + H2O <=> beta-Alanine + NADH + H+ (R00904, EC 1.2.1.3). Catalysed by aldehyde dehydrogenase (NAD+): N8I86_04610, N8I86_18310.
  8-Amino-7-(carboxyamino)nonanoate => Dethiobiotin. 8-Amino-7-(carboxyamino)nonanoate + ATP <=> Dethiobiotin + ADP + Orthophosphate (R12934, EC 6.3.3.3). Catalysed by dethiobiotin synthetase: bioD.
  Tetrahydrofolate => 5,10-Methylenetetrahydrofolate. 5,10-Methylenetetrahydrofolate + Glycine + H2O <=> Tetrahydrofolate + L-Serine (R00945, EC 2.1.2.1). Catalysed by glycine hydroxymethyltransferase: N8I86_23440, N8I86_26380.
  L-Glutamate => gamma-L-Glutamyl-L-cysteine. ATP + L-Glutamate + L-Cysteine <=> ADP + Orthophosphate + gamma-L-Glutamyl-L-cysteine (R00894, EC 6.3.2.2). Catalysed by glutamate---cysteine ligase: egtA (N8I86_32475).
  D-Ribose 5-phosphate + D-Glyceraldehyde 3-phosphate + L-Glutamine => Pyridoxal phosphate. D-Ribose 5-phosphate + D-Glyceraldehyde 3-phosphate + L-Glutamine <=> Pyridoxal phosphate + L-Glutamate + 3 H2O + Orthophosphate (R10089, EC 4.3.3.6). Catalysed by pyridoxal 5'-phosphate synthase pdxS subunit: pdxS (N8I86_08410); pyridoxal 5'-phosphate synthase pdxT subunit: pdxT (N8I86_08405).
  Chorismate => 4-Amino-4-deoxychorismate. Chorismate + L-Glutamine <=> 4-Amino-4-deoxychorismate + L-Glutamate (R01716, EC 2.6.1.85). Catalysed by para-aminobenzoate synthetase component II: N8I86_19920.
  GTP => 7,8-Dihydroneopterin 3'-triphosphate. GTP + H2O <=> 7,8-Dihydroneopterin 3'-triphosphate + Formate (R00424, EC 3.5.4.16). Catalysed by GTP cyclohydrolase IA: folE (N8I86_18235).
  4-Methyl-5-(2-phosphooxyethyl)thiazole + 4-Amino-5-hydroxymethyl-2-methylpyrimidine diphosphate => Thiamin monophosphate. 4-Amino-5-hydroxymethyl-2-methylpyrimidine diphosphate + 4-Methyl-5-(2-phosphooxyethyl)thiazole <=> Diphosphate + Thiamin monophosphate (R03223, EC 2.5.1.3). Catalysed by thiamine-phosphate pyrophosphorylase: thiE.
  4-Amino-5-hydroxymethyl-2-methylpyrimidine => 4-Amino-2-methyl-5-(phosphooxymethyl)pyrimidine. ATP + 4-Amino-5-hydroxymethyl-2-methylpyrimidine <=> ADP + 4-Amino-2-methyl-5-(phosphooxymethyl)pyrimidine (R03471, EC 2.7.1.49). Catalysed by hydroxymethylpyrimidine/phosphomethylpyrimidine kinase: thiD.
  Enzyme N6-(dihydrolipoyl)lysine <=> Enzyme N6-(lipoyl)lysine. Enzyme N6-(dihydrolipoyl)lysine + NAD+ <=> Enzyme N6-(lipoyl)lysine + NADH + H+ (R07618, EC 1.8.1.4). Catalysed by dihydrolipoyl dehydrogenase: lpdA (N8I86_02825), lpdA (N8I86_12170).
  L-Methionine => S-Adenosyl-L-methionine. Orthophosphate + Diphosphate + S-Adenosyl-L-methionine <=> ATP + L-Methionine + H2O (R00177, EC 2.5.1.6). Catalysed by S-adenosylmethionine synthetase: metK (N8I86_08185), metK (N8I86_29710), metK (N8I86_35535).
  Cob(I)alamin => Cobamide coenzyme. ATP + Cob(I)alamin <=> Triphosphate + Cobamide coenzyme (R01492, EC 2.5.1.17). Catalysed by cob(I)alamin adenosyltransferase: cobO.

## Other genes on the map
  folK (N8I86_18225): 2-amino-4-hydroxy-6-hydroxymethyldihydropteridine diphosphokinase [K00950; EC 2.7.6.3]

## Modules complete in this genome
  Adenine ribonucleotide biosynthesis, IMP => ADP,ATP (M00049)
  Pyrimidine ribonucleotide biosynthesis, UMP => UDP/UTP,CDP/CTP (M00052)
  Pantothenate biosynthesis, valine/L-aspartate => pantothenate (M00119)
  Coenzyme A biosynthesis, pantothenate => CoA (M00120)
  Cobalamin biosynthesis, cobyrinate a,c-diamide => cobalamin (M00122)
  Biotin biosynthesis, pimeloyl-ACP/CoA => biotin (M00123)
  Lipoic acid biosynthesis, plants and bacteria, octanoyl-ACP => dihydrolipoyl-E2/H (M00881)
  Pyridoxal phosphate biosynthesis, R5P + glyceraldehyde-3P + glutamine => pyridoxal-P (M00916)
